One subsystem of AGORA2 Leuconostoc gelidum subsp gasicomitatum C122c, a genome-scale metabolic model of Leuconostoc gelidum subsp gasicomitatum C122c, version 2.01: 9 reactions and 6 genes.
Reactions are grouped by the subsystem they have in other AGORA2 strains.

reaction | equation | compartment | EC | gene rule | PMID
NAD Kinase | ATP + NAD+ => ADP + H+ + NADP+ | cytoplasm | 2.7.1.23 | C122C_RS03370 | -
NAD kinase (dTTP) | dTTP + NAD+ => dTDP + H+ + NADP+ | cytoplasm | 2.7.1.23 | C122C_RS03370 | -
Nicotinamide Ribotide (NMN) Synthetase | H+ + Nicotinamide + 5-Phospho-alpha-D-ribose 1-diphosphate => NMN + Diphosphate | cytoplasm | 2.4.2.12 | C122C_RS03295 | -
nicotinamide-nucleotide adenylyltransferase | ATP + H+ + NMN => NAD+ + Diphosphate | cytoplasm | 2.7.7.1, 2.7.7.18 | C122C_RS00650 | -
NMN phosphatase | ADP + H+ + NMN => ATP + N-Ribosylnicotinamide | cytoplasm | 3.1.3.2 | C122C_RS00650 | -
NAD synthase (nh3) | ATP + Deamino-NAD+ + Ammonium => AMP + H+ + NAD+ + Diphosphate | cytoplasm | 6.3.1.5, 6.3.5.1 | C122C_RS00700 | -
NAPRTase | H+ + Nicotinate + 5-Phospho-alpha-D-ribose 1-diphosphate => Nicotinate D-ribonucleotide + Diphosphate | cytoplasm | 2.4.2.11 | C122C_RS00695 | -
Nicotinate-Nucleotide Adenylyltransferase | ATP + H+ + Nicotinate D-ribonucleotide => Deamino-NAD+ + Diphosphate | cytoplasm | 2.7.7.1, 2.7.7.18 | C122C_RS05225 | -
Nicotinate-nucleotide dimethylbenzimidazole phosphoribosyltransferase | 5,6-Dimethylbenzimidazole + Nicotinate D-ribonucleotide => N1-(5-Phospho-alpha-D-ribosyl)-5,6-dimethylbenzimidazole + H+ + Nicotinate | cytoplasm | 2.4.2.21 | - | -

Genes: C122C_RS03370, C122C_RS00700, C122C_RS00695, C122C_RS00650, C122C_RS03295, C122C_RS05225

Subsystem: NAD metabolism